One subsystem of Path2Models BMID000000142151, a genome-scale metabolic model of Treponema pallidum subsp. pallidum (strain Chicago): 5 reactions and 5 genes.
The model assigns no subsystems; reactions are grouped by the KEGG pathway of their KEGG reaction, so a group may be only a fragment of its pathway. Arrows are two-way because the pipeline did not curate directions.

1. GTP:oxaloacetate carboxy-lyase (adding GTP;phosphoenolpyruvate-forming), EC 4.1.1.32
   H(+) + oxaloacetate + GTP <=> CO(2) + GDP(2-) + phosphoenolpyruvate  (intracellular)
   Genes: TPChic_0122

2. ITP:oxaloacetate carboxy-lyase (adding ITP; phosphoenolpyruvate-forming), EC 4.1.1.32, 4.1.1.49
   H(+) + CO(2) + phosphoenolpyruvate + IDP <=> ITP(3-) + oxaloacetate  (intracellular)
   Genes: TPChic_0122

3. ATP:oxaloacetate carboxy-lyase (transphosphorylating;phosphoenolpyruvate-forming), EC 4.1.1.49
   CO(2) + ADP + phosphoenolpyruvate <=> ATP + oxaloacetate  (intracellular)
   Genes: TPChic_0122

4. Pyruvate:carbon-dioxide ligase (ADP-forming), EC 6.4.1.1
   pyruvate + ATP + bicarbonate <=> H(+) + oxaloacetate + ADP + phosphate  (intracellular)
   Genes: TPChic_0055 or TPChic_0056 or TPChic_0057

5. pyruvate:ferredoxin 2-oxidoreductase (CoA-acetylating), EC 1.2.7.-, 1.2.7.1
   H(+) + CO(2) + reduced ferredoxin + acetyl-CoA(4-) <=> CoA + oxidized ferredoxin + pyruvate  (intracellular)
   Genes: TPChic_0939

Genes: TPChic_0122, TPChic_0055, TPChic_0056, TPChic_0057, TPChic_0939

Subsystem: Citrate cycle (TCA cycle)